Path2Models BMID000000140451: Riboflavin metabolism
Organism: Micrococcus luteus (strain ATCC 4698 / DSM 20030 / JCM 1464 / NBRC 3333 / NCIMB 9278 / NCTC 2665 / VKM Ac-2230)
12 reactions and 12 genes.
The model assigns no subsystems; reactions are grouped by the KEGG pathway of their KEGG reaction, so a group may be only a fragment of its pathway. Arrows are two-way because the pipeline did not curate directions.

reaction | equation | compartment | EC | gene rule | PMID
ATP:FMN adenylyltransferase | H(+) + ATP + flavin mononucleotide <=> diphosphate(3-) + FAD | intracellular | 2.7.7.2 | Mlut_07060 or MetaCyc_GHH6_705_MONOMER | -
GTP 7,8-8,9-dihydrolase (diphosphate-forming) | 3 H2O + GTP <=> 2 H(+) + diphosphate(3-) + formate + 2,5-diamino-4-hydroxy-6-(5-phosphonatoribosylamino)pyrimidine(3-) | intracellular | 3.5.4.25 | Mlut_10870 or MetaCyc_GHH6_1084_MONOMER | -
2,5-Diamino-6-hydroxy-4-(5-phosphoribosylamino)-pyrimidine 2-aminohydrolase | H(+) + H2O + 2,5-diamino-4-hydroxy-6-(5-phosphonatoribosylamino)pyrimidine(3-) <=> NH4(+) + 5-amino-6-(5-phospho-D-ribosylamino)uracil | intracellular | 3.5.4.26 | Mlut_10850 or MetaCyc_GHH6_1082_MONOMER | -
5-amino-6-(5-phosphoribitylamino)uracil:NADP+ 1'-oxidoreductase | H(+) + 5-amino-6-(5-phospho-D-ribosylamino)uracil + NADPH <=> 5-amino-6-(5-phospho-D-ribitylamino)uracil + NADP(+) | intracellular | 1.1.1.193 | Mlut_10850 or MetaCyc_GHH6_1082_MONOMER | -
R07280 | 5-amino-6-(D-ribitylamino)uracil + phosphate <=> 5-amino-6-(5-phospho-D-ribitylamino)uracil + H2O | intracellular | 3.1.3.- | - | -
FMNH2:NADP+ oxidoreductase | 2 H(+) + flavin mononucleotide + NADPH <=> FMNH2 + NADP(+) | intracellular | 1.5.1.-, 1.5.1.29, 1.5.1.38, 1.5.1.39 | Mlut_07440 | -
FMNH2:NAD+ oxidoreductase | 2 H(+) + NADH(2-) + flavin mononucleotide <=> FMNH2 + NAD(+) | intracellular | 1.5.1.-, 1.5.1.29, 1.5.1.39, 1.5.1.41, 1.5.1.42 | Mlut_07440 or MetaCyc_GHH6_320_MONOMER | -
D-ribulose 5-phosphate formate-lyase (L-3,4-dihydroxybutan-2-one 4-phosphate-forming) | H(+) + 1-deoxy-L-glycero-tetrulose 4-phosphate + formate <=> D-ribulose 5-phosphate(2-) | intracellular | 4.1.99.12 | Mlut_10870 or MetaCyc_GHH6_1084_MONOMER | -
ATP:riboflavin 5'-phosphotransferase | H(+) + flavin mononucleotide + ADP <=> riboflavin + ATP | intracellular | 2.7.1.26 | Mlut_07060 or MetaCyc_GHH6_705_MONOMER | -
6,7-Dimethyl-8-(1-D-ribityl)lumazine:6,7-dimethyl-8-(1-D-ribityl)lumazine 2,3-butanediyltransferase | H(+) + riboflavin + 5-amino-6-(D-ribitylamino)uracil <=> H(+) + 2 6,7-dimethyl-8-(1-D-ribityl)lumazine | intracellular | 2.5.1.9 | Mlut_10860 or MetaCyc_GHH6_1083_MONOMER or MetaCyc_GHH6_1085_MONOMER | -
5-amino-6-(D-ribitylamino)uracil butanedionetransferase | H(+) + 6,7-dimethyl-8-(1-D-ribityl)lumazine + 2 H2O + phosphate <=> H(+) + 1-deoxy-L-glycero-tetrulose 4-phosphate + 5-amino-6-(D-ribitylamino)uracil | intracellular | 2.5.1.78, 2.5.1.9 | Mlut_10880 or MetaCyc_GHH6_1085_MONOMER | -
CTP:riboflavin 5'-phosphotransferase | H(+) + CDP + flavin mononucleotide <=> riboflavin + CTP(3-) | intracellular | 2.7.1.161 | Mlut_07060 | -

Genes: Mlut_10870, MetaCyc_GHH6_1084_MONOMER, Mlut_07060, MetaCyc_GHH6_705_MONOMER, Mlut_10850, MetaCyc_GHH6_1082_MONOMER, Mlut_10880, MetaCyc_GHH6_1085_MONOMER, Mlut_10860, MetaCyc_GHH6_1083_MONOMER, Mlut_07440, MetaCyc_GHH6_320_MONOMER